# Exopolysaccharide biosynthesis - Pseudomonas putida H8234
KEGG pathway pput00543
Organism: Pseudomonas putida H8234 (Prokaryotes > Bacteria > other Gammaproteobacteria > Pseudomonas)
Genes are placed on KEGG's reference pathway by orthology. The organism may not use every step.
Class: Metabolism > Glycan biosynthesis and metabolism

[Genes]
- L483_27240: glycosyl transferase [K19290; EC 2.4.1.33]
- L483_27245: hemolysin D [K19291; EC 2.4.1.33]
- L483_27275: poly(beta-D-mannuronate) O-acetylase [K19294]
- L483_27280: alginate O-acetyltransferase [K19295]
- L483_27285: alginate O-acetyltransferase [K19296]
- L483_27265: alginate O-acetyltransferase [K19293]
- L483_07865: glycosyl transferase [K21001]
- L483_00875: serine O-acetyltransferase [K00640; EC 2.3.1.30]
- L483_04250: serine O-acetyltransferase [K00640; EC 2.3.1.30]
- L483_17785: serine O-acetyltransferase [K00640; EC 2.3.1.30]
- L483_25915: serine O-acetyltransferase [K00640; EC 2.3.1.30]
- L483_19770: hypothetical protein [K16568]
